Organism: Saccharomyces cerevisiae S288C
Source: YMDB

Proteins:
Diacylglycerol O-acyltransferase 1 (DGA1, YOR245C, Q08650); Probable 1-acyl-sn-glycerol-3-phosphate acyltransferase (SLC1, YDL052C, P33333); Glycerol-3-phosphate O-acyltransferase 1 (GPT1, YBL011W, P32784); Glycerol-3-phosphate O-acyltransferase 2 (GPT2, YKR067W, P36148); Lysophospholipid acyltransferase (ALE1, YOR175C, Q08548); CTP-dependent diacylglycerol kinase 1 (DGK1, YOR311C, Q12382); Sterol esterase TGL1 (TGL1, YKL140W, P34163); Lipase 2 (TGL2, YDR058C, P54857); Lipase 3 (TGL3, YMR313C, P40308); Lipase 5 (TGL5, YOR081C, Q12043); Lipase 4 (TGL4, YKR089C, P36165); Monoglyceride lipase (YJU3, YKL094W, P28321); Phosphatidic acid phosphohydrolase 1 (PAH1, YMR165C, P32567); Lysophosphatidic acid:oleoyl-CoA acyltransferase 1 (LOA1, YPR139C, Q06508)

Metabolites:
Coenzyme A; CDP; Palmitic acid; Glycerol 3-phosphate; Cytidine triphosphate; Glycerol; cerotic acid; hydron; water; phosphate; PA(16:0/16:1(9Z)); DG(10:0/25:0/0:0); LPA(10:0/0:0); MG(16:0/0:0/0:0); PA(10:0/16:0); TG(10:0/16:0/25:0)

Reactions of these enzymes among the pathway's metabolites:
1. DG(10:0/25:0/0:0) + Cytidine triphosphate => PA(10:0/16:0) + Hydrogen Ion + CDP; enzyme: CTP-dependent diacylglycerol kinase 1 (DGK1)
2. PA(10:0/16:0) + Water => DG(10:0/25:0/0:0) + Phosphate; enzyme: Phosphatidic acid phosphohydrolase 1 (PAH1)
3. DG(10:0/25:0/0:0) + water => hydron + Palmitic acid + MG(16:0/0:0/0:0); enzyme: Lipase 3 (TGL3)
4. MG(16:0/0:0/0:0) + water => Palmitic acid + hydron + Glycerol; enzyme: Monoglyceride lipase (YJU3)

Pathway: Triacylglycerol metabolism TG(10:0/16:0/25:0) (PW007786)